One subsystem of 46506.0 (lanl/friendlyNets), a genome-scale metabolic model of Bacteroides stercoris: 33 reactions and 20 genes.
The model file names no subsystems; reactions are grouped by the subsystem or pathway that their identifiers have in BiGG, VMH, KEGG or MetaCyc, so a group may be only a fragment of its pathway.

1. ATP:cob(I)yrinic acid-a,c-diamide Cobeta-adenosyltransferase, EC 2.5.1.17
   Cob(I)yrinate diamide + ATP + H+ => Triphosphate + Adenosyl cobyrinate diamide  (cytosol)
   Genes: UBE42053.1 or UBE40085.1

2. adenosylcobyric acid synthase (glutamine-hydrolysing), EC 6.3.5.10
   4 H2O + 4 ATP + 4 L-Glutamine + Adenosyl cobyrinate diamide => 4 ADP + 4 Phosphate + 4 L-Glutamate + 4 H+ + Adenosylcobyric acid  (cytosol)
   Genes: UBE42042.1

3. L-Glutamate:tRNA(Glu) ligase (AMP-forming), EC 6.1.1.17, 6.1.1.24
   tRNA-Glu + ATP + L-Glutamate => L-Glutamyl-tRNA-Glu + PPi + AMP + H+  (cytosol)
   Genes: UBE40076.1

4. adenosylcobyric acid:(R)-1-aminopropan-2-yl phosphate ligase, EC 6.3.1.10
   (R)-1-Aminopropan-2-yl phosphate + Adenosylcobyric acid + ATP => Adenosyl cobinamide phosphate + ADP + Phosphate + H+  (cytosol)
   Genes: UBE42040.1

5. Adenosyl cobinamide phosphate guanyltransferase, EC 2.7.7.62
   GTP + Adenosyl cobinamide phosphate => Adenosylcobinamide-GDP + PPi + H+  (cytosol)
   Genes: UBE42036.1

6. Adenosylcobalamin 5'-phosphate synthase, EC 2.7.8.26
   alpha-Ribazole + Adenosylcobinamide-GDP <=> Calomide + H+ + GMP  (cytosol)
   Genes: UBE42038.1

7. adenosylcobyric acid:(R)-1-aminopropan-2-ol ligase (ADP-forming), EC 6.3.1.10
   1-Aminopropan-2-ol + ATP + Adenosylcobyric acid => ADP + Phosphate + H+ + Adenosyl cobinamide  (cytosol)
   Genes: UBE42040.1

8. Adenosyl cobinamide kinase, EC 2.7.1.156
   Adenosyl cobinamide + ATP => ADP + H+ + Adenosyl cobinamide phosphate  (cytosol)
   Genes: UBE42036.1

9. rxn04413, EC 2.7.1.156
   GTP + Adenosyl cobinamide => GDP + H+ + Adenosyl cobinamide phosphate  (cytosol)
   Genes: UBE42036.1

10. L-threonine-O-3-phosphate carboxy-lyase, EC 4.1.1.81
   L-Threonine phosphate + H+ => CO2 + (R)-1-Aminopropan-2-yl phosphate  (cytosol)
   Genes: UBE42041.1

11. hydrogenobyrinic-acid-a,c-diamide:cobalt cobalt-ligase (ADP-forming), EC 6.6.1.2
   Hydrogenobyrinate diamide + H2O + ATP + Co2+ => Cob(II)yrinate diamide + ADP + Phosphate + 2 H+  (cytosol)
   Genes: UBE42587.1

12. ATP:cobinamide Cobeta-adenosyltransferase, EC 2.5.1.17
   Cobinamide + ATP + H+ => Triphosphate + Adenosyl cobinamide  (cytosol)
   Genes: UBE42053.1 or UBE40085.1

13. ATP:cob(I)alamin Co-beta-adenosyltransferase, EC 2.5.1.17
   ATP + Cbl => Calomide + Triphosphate  (cytosol)
   Genes: UBE42053.1 or UBE40085.1

14. Nicotinate-nucleotide:dimethylbenzimidazole phospho-D-ribosyltransferase, EC 2.4.2.21
   Dimethylbenzimidazole + Nicotinate ribonucleotide <=> H+ + Niacin + alpha-Ribazole 5'-phosphate  (cytosol)
   Genes: UBE42037.1

15. alpha-ribazole 5-phosphate phosphatase, EC 3.1.3.73
   alpha-Ribazole 5'-phosphate + H2O => alpha-Ribazole + Phosphate  (cytosol)
   Genes: UBE42039.1

16. precorrin-3B C17-methyltransferase, EC 2.1.1.131
   Cobalt-precorrin 3 + S-Adenosyl-L-methionine <=> S-Adenosyl-homocysteine + Cobalt-precorrin 4  (cytosol)
   Genes: UBE42061.1

17. cobalt-precorrin-4 methyltransferase, EC 2.1.1.133
   S-Adenosyl-L-methionine + Cobalt-precorrin 4 <=> S-Adenosyl-homocysteine + Cobalt-precorrin 5 + H+  (cytosol)
   Genes: UBE42842.1

18. S-adenosyl-L-methionine:cobalt-precorrin-5B (C1)-methyltransferase, EC 2.1.1.195
   S-Adenosyl-L-methionine + Cobalt-precorrin 5B <=> Cobalt-precorrin 6 + S-Adenosyl-homocysteine + H+  (cytosol)
   Genes: UBE42063.1

19. rxn07588, EC 2.1.1.-, 2.1.1.132
   Cobalt-precorrin 6B + S-Adenosyl-L-methionine <=> S-Adenosyl-homocysteine + H+ + Cobalt-precorrin 7  (cytosol)
   Genes: UBE42062.1

20. S-adenosyl-L-methionine:cobalt-precorrin-7 C5-methyltransferase, EC 2.1.1.289
   S-Adenosyl-L-methionine + Cobalt-precorrin 7 <=> S-Adenosyl-homocysteine + H+ + Cobalt-precorrin 8  (cytosol)
   Genes: UBE42062.1

21. S-adenosyl-L-methionine:cobalt-factor-II C20-methyltransferase, EC 2.1.1.151
   S-Adenosyl-L-methionine + Cobalt-precorrin 2 <=> Cobalt-factor III + S-Adenosyl-homocysteine + H+  (cytosol)
   Genes: UBE42071.1

22. precorrin-8X methylmutase, EC 5.4.1.2, 5.4.99.60
   Cobalt-precorrin 8 + 2 H+ <=> Cobyrinate  (cytosol)
   Genes: UBE42061.1

23. cobyrinate:L-glutamine amido-ligase (ADP-forming), EC 6.3.5.11
   2 H2O + 2 ATP + 2 L-Glutamine + Cobyrinate => 2 ADP + 2 Phosphate + 2 L-Glutamate + 2 H+ + Cob(II)yrinate diamide  (cytosol)
   Genes: UBE42054.1

24. S-adenosyl-L-methionine:precorrin-7 C15-methyltransferase (C-12-decarboxylating), EC 2.1.1.196
   Cobalt-precorrin 7 + S-Adenosyl-L-methionine => CO2 + S-Adenosyl-homocysteine + Cobalt-precorrin 8  (cytosol)
   Genes: UBE42062.1

25. precorrin-6A reductase, EC 1.3.1.54
   NADPH + H+ + Cobalt-precorrin 6 <=> NADP + Cobalt-precorrin 6B  (cytosol)
   Genes: UBE42063.1

26. cobalt-precorrin 5A acylhydrolase, EC 3.7.1.12
   H2O + Cobalt-precorrin 5 <=> Cobalt-precorrin 5B + Acetaldehyde  (cytosol)
   Genes: UBE42842.1

27. 5-aminolevulinate hydro-lyase (adding 5-aminolevulinate and cyclizing; porphobilinogen-forming), EC 4.2.1.24
   2 5-Aminolevulinate => 2 H2O + H+ + Porphobilinogen  (cytosol)

28. porphobilinogen:(4-[2-carboxyethyl]-3-[carboxymethyl]pyrrol-2-yl)methyltransferase (hydrolysing), EC 2.5.1.61, 4.3.1.8
   4 Porphobilinogen + H2O => 4 NH3 + Hydroxymethylbilane  (cytosol)

29. Hydroxymethylbilane hydro-lyase(cyclizing), EC 4.2.1.75
   Hydroxymethylbilane <=> UroporphyrinogenIII + H2O  (cytosol)
   Genes: UBE40276.1

30. S-Adenosyl-L-methionine:uroporphyrin-III C-methyltransferase, EC 2.1.1.107
   2 S-Adenosyl-L-methionine + UroporphyrinogenIII => 2 S-Adenosyl-homocysteine + H+ + Precorrin 2  (cytosol)

31. S-Adenosyl-L-methionine:uroporphyrin-III C-methyltransferase, EC 1.3.1.76
   Precorrin 2 + NAD => NADH + 2 H+ + Sirohydrochlorin  (cytosol)

32. sirohydrochlorin cobalt-lyase, EC 4.99.1.3
   Co2+ + Sirohydrochlorin <=> Cobalt-precorrin 2 + 2 H+  (cytosol)
   Genes: UBE42058.1 or UBE42060.1

33. S-Adenosyl-L-methionine:uroporphyrin-III C-methyltransferase, EC 4.99.1.4
   Sirohydrochlorin + Fe2+ => 2 H+ + Siroheme  (cytosol)

Subsystem: Porphyrin and chlorophyll metabolism